Lactobacillus rhamnosus strain Lrh38 (Tjmoutinho/Lactobacillus): D-Glutamine and D-glutamate metabolism
Organism: Lacticaseibacillus rhamnosus
3 reactions and 3 genes.
The model file names no subsystems; reactions are grouped by the subsystem or pathway that their identifiers have in BiGG, VMH, KEGG or MetaCyc, so a group may be only a fragment of its pathway.

1. glutamate racemase (rxn00193_c), EC 5.1.1.3
   L-Glutamate <=> D-Glutamate  (cytosol)
   Genes: 47715_._279_._peg_._130 or 47715_._279_._peg_._358

2. UDP-N-acetylmuramoyl-L-alanine:D-glutamate ligase(ADP-forming) (rxn02008_c), EC 6.3.2.9
   ATP + D-Glutamate + UDP-N-acetylmuramoyl-L-alanine => ADP + Phosphate + H+ + UDP-N-acetylmuramoyl-L-alanyl-D-glutamate  (cytosol)
   Genes: 47715_._279_._peg_._2548

3. UDP-N-acetylmuramate:L-alanine ligase (ADP-forming) (rxn02286_c), EC 6.3.2.8
   ATP + L-Alanine + UDP-MurNAc => ADP + Phosphate + H+ + UDP-N-acetylmuramoyl-L-alanine  (cytosol)